A KEGG organism pathway
Organism: Bacillus pumilus SH-B9 (Prokaryotes > Bacteria > Bacilli > Bacillus)
The steps and any description are KEGG's general ones. This genome's genes are matched to them by orthology.

## Reaction sequence 1 (genes listed for only part of it)
(1) Prephenate => 3-[(4R)-4-Hydroxycyclohexa-1,5-dien-1-yl]-2-oxopropanoate. Prephenate <=> 3-[(4R)-4-Hydroxycyclohexa-1,5-dien-1-yl]-2-oxopropanoate + CO2 (R10934, EC 4.1.1.100). Catalysed by prephenate decarboxylase: UP12_17605.
(2) 3-[(4R)-4-Hydroxycyclohexa-1,5-dien-1-yl]-2-oxopropanoate <=> 3-[(1E,4R)-4-Hydroxycyclohex-2-en-1-ylidene]-2-oxopropanoate (R11065, EC 5.3.3.19). Catalysed by 3-[(4R)-4-hydroxycyclohexa-1,5-dien-1-yl]-2-oxopropanoate isomerase: UP12_17610.
(3) 3-[(1E,4R)-4-Hydroxycyclohex-2-en-1-ylidene]-2-oxopropanoate => (3E)-3-[(1R,5R,6S)-5-Hydroxy-7-oxabicyclo[4.1.0]heptan-2-ylidene]-2-oxopropanoate. Reaction R11066. No gene is listed for this step.
(4) (3E)-3-[(1R,5R,6S)-5-Hydroxy-7-oxabicyclo[4.1.0]heptan-2-ylidene]-2-oxopropanoate => 3-[(1R,2S,5R,6S)-5-Hydroxy-7-oxabicyclo[4.1.0]heptan-2-yl]-2-oxopropanoate. (3E)-3-[(1R,5R,6S)-5-Hydroxy-7-oxabicyclo[4.1.0]heptan-2-ylidene]-2-oxopropanoate + NADH + H+ <=> 3-[(1R,2S,5R,6S)-5-Hydroxy-7-oxabicyclo[4.1.0]heptan-2-yl]-2-oxopropanoate + NAD+ (R11067). Catalysed by bacilysin biosynthesis oxidoreductase BacG: UP12_17630.
(5) 3-[(1R,2S,5R,6S)-5-Hydroxy-7-oxabicyclo[4.1.0]heptan-2-yl]-2-oxopropanoate => L-Dihydroanticapsin. 3-[(1R,2S,5R,6S)-5-Hydroxy-7-oxabicyclo[4.1.0]heptan-2-yl]-2-oxopropanoate + L-Phenylalanine <=> L-Dihydroanticapsin + Phenylpyruvate (R11068). Catalysed by bacilysin biosynthesis transaminase BacF: UP12_17625.
(6) L-Dihydroanticapsin => L-Anticapsin. L-Dihydroanticapsin + NAD+ <=> L-Anticapsin + NADH + H+ (R10917, EC 1.1.1.385). Catalysed by dihydroanticapsin dehydrogenase: UP12_17615.
(7) L-Anticapsin => Bacilysin. L-Anticapsin + L-Alanine + ATP <=> Bacilysin + Orthophosphate + ADP (R11064, EC 6.3.2.49). Catalysed by L-alanine-L-anticapsin ligase: UP12_17620.

## Reaction sequence 2
(1) D-Glucose 6-phosphate => 3-Dehydro-D-glucose 6-phosphate. D-Glucose 6-phosphate + NAD+ <=> 3-Dehydro-D-glucose 6-phosphate + NADH + H+ (R10519, EC 1.1.1.361). Catalysed by glucose-6-phosphate 3-dehydrogenase: UP12_01740.
(2) 3-Dehydro-D-glucose 6-phosphate => Kanosamine 6-phosphate. Kanosamine 6-phosphate + 2-Oxoglutarate <=> 3-Dehydro-D-glucose 6-phosphate + L-Glutamate (R10698, EC 2.6.1.104). Catalysed by 3-dehydro-glucose-6-phosphate---glutamate transaminase: UP12_01730.
(3) Kanosamine 6-phosphate => Kanosamine. Kanosamine 6-phosphate + H2O <=> Kanosamine + Orthophosphate (R10547, EC 3.1.3.92). Catalysed by kanosamine-6-phosphate phosphatase: UP12_01735.

## Further reactions
* Anthraniloyl-CoA => 2-Methylquinolin-4-ol. Anthraniloyl-CoA + 2 Malonyl-CoA <=> 2-Methylquinolin-4-ol + 3 CO2 + 3 CoA (R12049, EC 2.3.1.-). Catalysed by acyl carrier protein: UP12_07755.

The pathway described above: Biosynthesis of various antibiotics - Bacillus pumilus SH-B9
KEGG pathway bpus00998
Class: Metabolism > Biosynthesis of other secondary metabolites

## Modules complete in this genome
* Kanosamine biosynthesis, glucose-6P => kanosamine (M00877)
* Bacilysin biosynthesis, prephenate => bacilysin (M00787)
